bin26.mdl (vicru93/Community-scale-metabolic-modelling-in-AD): Riboflavin metabolism
Organism: an organism or community that the file does not name
6 reactions and 7 genes.
The model file names no subsystems; reactions are grouped by the subsystem or pathway that their identifiers have in BiGG, VMH, KEGG or MetaCyc, so a group may be only a fragment of its pathway.

reaction | equation | compartment | EC | gene rule | PMID
D-ribulose 5-phosphate formate-lyase (L-3,4-dihydroxybutan-2-one 4-phosphate-forming) | D-Ribulose5-phosphate → Formate + H+ + 3-4-dihydroxy-2-butanone4-phosphate | cytosol | 4.1.99.12 | bin26.fa_assembly.RAST.CDS.233 | -
5-amino-6-(D-ribitylamino)uracil butanedionetransferase | 4--1-D-Ribitylamino-5-aminouracil + 3-4-dihydroxy-2-butanone4-phosphate → 2 H2O + Phosphate + H+ + 6-7-Dimethyl-8--1-D-ribityllumazine | cytosol | 2.5.1.78 | bin26.fa_assembly.RAST.CDS.1158 and bin26.fa_assembly.RAST.CDS.1158_mRNA | -
6,7-Dimethyl-8-(1-D-ribityl)lumazine:6,7-dimethyl-8-(1-D-ribityl)lumazine 2,3-butanediyltransferase | H+ + 2 6-7-Dimethyl-8--1-D-ribityllumazine → Riboflavin + 4--1-D-Ribitylamino-5-aminouracil | cytosol | 2.5.1.9 | bin26.fa_assembly.RAST.CDS.288 and bin26.fa_assembly.RAST.CDS.288_mRNA | -
ATP:riboflavin 5'-phosphotransferase | ATP + Riboflavin ⇌ ADP + FMN + H+ | cytosol | 2.7.1.26 | bin26.fa_assembly.RAST.CDS.178 and bin26.fa_assembly.RAST.CDS.26 | -
ATP:FMN adenylyltransferase | ATP + FMN → PPi + FAD | cytosol | 2.7.7.2 | bin26.fa_assembly.RAST.CDS.178 and bin26.fa_assembly.RAST.CDS.26 | -
GTP 7,8-8,9-dihydrolase (diphosphate-forming) | 3 H2O + GTP → PPi + Formate + 3 H+ + 2,5-Diamino-6-(5'-phosphoribosylamino)-4-pyrimidineone | cytosol | 3.5.4.25 | bin26.fa_assembly.RAST.CDS.233 | -